# Metabolic pathways - Streptomyces sp. BRB040 (part 1 of 5)
KEGG pathway stbr01100
Organism: Streptomyces sp. BRB040 (Prokaryotes > Bacteria > Actinomycetota > Streptomyces)
Projected from a reference pathway through KEGG orthologs, so not all of it need apply to this organism.
Only part of this genome's gene assignments is listed here.
Class: Pathway map

## beta-Oxidation (module M00087, complete in this genome)
1) Palmitoyl-CoA <=> trans-Hexadec-2-enoyl-CoA. Palmitoyl-CoA + FAD <=> trans-Hexadec-2-enoyl-CoA + FADH2 (R01279, EC 1.3.8.7). Catalysed by acyl-CoA dehydrogenase: ABDE16_29170.
2) trans-Hexadec-2-enoyl-CoA <=> (S)-3-Hydroxyhexadecanoyl-CoA. (S)-3-Hydroxyhexadecanoyl-CoA <=> trans-Hexadec-2-enoyl-CoA + H2O (R04738, EC 4.2.1.17). Catalysed by 3-hydroxyacyl-CoA dehydrogenase / enoyl-CoA hydratase / 3-hydroxybutyryl-CoA epimerase: ABDE16_05335.
3) (S)-3-Hydroxyhexadecanoyl-CoA <=> 3-Oxopalmitoyl-CoA. (S)-3-Hydroxyhexadecanoyl-CoA + NAD+ <=> 3-Oxopalmitoyl-CoA + NADH + H+ (R04737, EC 1.1.1.35). Catalysed by 3-hydroxyacyl-CoA dehydrogenase / enoyl-CoA hydratase / 3-hydroxybutyryl-CoA epimerase: ABDE16_05335.
4) 3-Oxopalmitoyl-CoA <=> Tetradecanoyl-CoA + Acetyl-CoA. Reaction R03991.
5) Tetradecanoyl-CoA <=> trans-Tetradec-2-enoyl-CoA. Tetradecanoyl-CoA + FAD <=> trans-Tetradec-2-enoyl-CoA + FADH2 (R03990, EC 1.3.8.7). Catalysed by acyl-CoA dehydrogenase: ABDE16_29170.
6) trans-Tetradec-2-enoyl-CoA <=> (S)-3-Hydroxytetradecanoyl-CoA. (S)-3-Hydroxytetradecanoyl-CoA <=> trans-Tetradec-2-enoyl-CoA + H2O (R04740, EC 4.2.1.17). Catalysed by 3-hydroxyacyl-CoA dehydrogenase / enoyl-CoA hydratase / 3-hydroxybutyryl-CoA epimerase: ABDE16_05335.
7) (S)-3-Hydroxytetradecanoyl-CoA <=> 3-Oxotetradecanoyl-CoA. (S)-3-Hydroxytetradecanoyl-CoA + NAD+ <=> 3-Oxotetradecanoyl-CoA + NADH (R04739, EC 1.1.1.35). Catalysed by 3-hydroxyacyl-CoA dehydrogenase / enoyl-CoA hydratase / 3-hydroxybutyryl-CoA epimerase: ABDE16_05335.
8) 3-Oxotetradecanoyl-CoA <=> Lauroyl-CoA + Acetyl-CoA. Reaction R03858.
9) Lauroyl-CoA <=> 2-trans-Dodecenoyl-CoA. Lauroyl-CoA + FAD <=> 2-trans-Dodecenoyl-CoA + FADH2 (R03857, EC 1.3.8.7). Catalysed by acyl-CoA dehydrogenase: ABDE16_29170.
10) 2-trans-Dodecenoyl-CoA <=> (S)-3-Hydroxydodecanoyl-CoA. (S)-3-Hydroxydodecanoyl-CoA <=> 2-trans-Dodecenoyl-CoA + H2O (R04170, EC 4.2.1.17). Catalysed by 3-hydroxyacyl-CoA dehydrogenase / enoyl-CoA hydratase / 3-hydroxybutyryl-CoA epimerase: ABDE16_05335.
11) (S)-3-Hydroxydodecanoyl-CoA <=> 3-Oxododecanoyl-CoA. (S)-3-Hydroxydodecanoyl-CoA + NAD+ <=> 3-Oxododecanoyl-CoA + NADH + H+ (R04741, EC 1.1.1.35). Catalysed by 3-hydroxyacyl-CoA dehydrogenase / enoyl-CoA hydratase / 3-hydroxybutyryl-CoA epimerase: ABDE16_05335.
12) 3-Oxododecanoyl-CoA <=> Decanoyl-CoA + Acetyl-CoA. Reaction R04742.
13) Decanoyl-CoA <=> trans-Dec-2-enoyl-CoA. Decanoyl-CoA + FAD <=> trans-Dec-2-enoyl-CoA + FADH2 (R04754, EC 1.3.8.7). Catalysed by acyl-CoA dehydrogenase: ABDE16_29170.
14) trans-Dec-2-enoyl-CoA <=> (S)-Hydroxydecanoyl-CoA. (S)-Hydroxydecanoyl-CoA <=> trans-Dec-2-enoyl-CoA + H2O (R04744, EC 4.2.1.17). Catalysed by 3-hydroxyacyl-CoA dehydrogenase / enoyl-CoA hydratase / 3-hydroxybutyryl-CoA epimerase: ABDE16_05335.
15) (S)-Hydroxydecanoyl-CoA <=> 3-Oxodecanoyl-CoA. Reaction R04743.
16) 3-Oxodecanoyl-CoA <=> Octanoyl-CoA + Acetyl-CoA. Reaction R03778.
17) Octanoyl-CoA <=> trans-Oct-2-enoyl-CoA. Octanoyl-CoA + FAD <=> trans-Oct-2-enoyl-CoA + FADH2 (R03777, EC 1.3.8.7). Catalysed by acyl-CoA dehydrogenase: ABDE16_29170.
18) trans-Oct-2-enoyl-CoA <=> (S)-3-Hydroxyoctanoyl-CoA. (S)-3-Hydroxyoctanoyl-CoA <=> trans-Oct-2-enoyl-CoA + H2O (R04746, EC 4.2.1.17). Catalysed by 3-hydroxyacyl-CoA dehydrogenase / enoyl-CoA hydratase / 3-hydroxybutyryl-CoA epimerase: ABDE16_05335.
19) (S)-3-Hydroxyoctanoyl-CoA <=> 3-Oxooctanoyl-CoA. (S)-3-Hydroxyoctanoyl-CoA + NAD+ <=> 3-Oxooctanoyl-CoA + NADH + H+ (R04745, EC 1.1.1.35). Catalysed by 3-hydroxyacyl-CoA dehydrogenase / enoyl-CoA hydratase / 3-hydroxybutyryl-CoA epimerase: ABDE16_05335.
20) 3-Oxooctanoyl-CoA <=> Hexanoyl-CoA + Acetyl-CoA. Reaction R04747.
21) Hexanoyl-CoA <=> trans-Hex-2-enoyl-CoA. Hexanoyl-CoA + FAD <=> trans-Hex-2-enoyl-CoA + FADH2 (R04751, EC 1.3.8.7). Catalysed by acyl-CoA dehydrogenase: ABDE16_29170.
22) trans-Hex-2-enoyl-CoA <=> (S)-Hydroxyhexanoyl-CoA. (S)-Hydroxyhexanoyl-CoA <=> trans-Hex-2-enoyl-CoA + H2O (R04749, EC 4.2.1.17). Catalysed by 3-hydroxyacyl-CoA dehydrogenase / enoyl-CoA hydratase / 3-hydroxybutyryl-CoA epimerase: ABDE16_05335.
23) (S)-Hydroxyhexanoyl-CoA <=> 3-Oxohexanoyl-CoA. (S)-Hydroxyhexanoyl-CoA + NAD+ <=> 3-Oxohexanoyl-CoA + NADH + H+ (R04748, EC 1.1.1.35). Catalysed by 3-hydroxyacyl-CoA dehydrogenase / enoyl-CoA hydratase / 3-hydroxybutyryl-CoA epimerase: ABDE16_05335.
24) 3-Oxohexanoyl-CoA <=> Butanoyl-CoA + Acetyl-CoA. Acetyl-CoA + Butanoyl-CoA <=> CoA + 3-Oxohexanoyl-CoA (R01177, EC 2.3.1.9). Catalysed by acetyl-CoA C-acetyltransferase: ABDE16_05340.
25) Butanoyl-CoA <=> Crotonoyl-CoA. Butanoyl-CoA + FAD <=> FADH2 + Crotonoyl-CoA (R01175, EC 1.3.8.7). Catalysed by acyl-CoA dehydrogenase: ABDE16_29170.
26) Crotonoyl-CoA <=> (S)-3-Hydroxybutanoyl-CoA. (S)-3-Hydroxybutanoyl-CoA <=> Crotonoyl-CoA + H2O (R03026, EC 4.2.1.17). Catalysed by 3-hydroxyacyl-CoA dehydrogenase / enoyl-CoA hydratase / 3-hydroxybutyryl-CoA epimerase: ABDE16_05335.
27) (S)-3-Hydroxybutanoyl-CoA <=> Acetoacetyl-CoA. (S)-3-Hydroxybutanoyl-CoA + NAD+ <=> Acetoacetyl-CoA + NADH + H+ (R01975, EC 1.1.1.35). Catalysed by 3-hydroxyacyl-CoA dehydrogenase / enoyl-CoA hydratase / 3-hydroxybutyryl-CoA epimerase: ABDE16_05335.
28) Acetoacetyl-CoA <=> Acetyl-CoA. 2 Acetyl-CoA <=> CoA + Acetoacetyl-CoA (R00238, EC 2.3.1.9). Catalysed by acetyl-CoA C-acetyltransferase: ABDE16_05340.

## Valine/isoleucine biosynthesis, pyruvate => valine / 2-oxobutanoate => isoleucine (module M00019, complete in this genome)
1) Pyruvate <=> (S)-2-Acetolactate. (S)-2-Acetolactate + CO2 <=> 2 Pyruvate (R00226, EC 2.2.1.6). Catalysed by acetolactate synthase I/III small subunit: ilvN (ABDE16_10370).
2) (S)-2-Acetolactate <=> 3-Hydroxy-3-methyl-2-oxobutanoic acid (R05071, EC 1.1.1.86). Catalysed by ketol-acid reductoisomerase: ilvC (ABDE16_10365).
3) 3-Hydroxy-3-methyl-2-oxobutanoic acid => (R)-2,3-Dihydroxy-3-methylbutanoate. (R)-2,3-Dihydroxy-3-methylbutanoate + NADP+ <=> 3-Hydroxy-3-methyl-2-oxobutanoic acid + NADPH + H+ (R04440, EC 1.1.1.86). Catalysed by ketol-acid reductoisomerase: ilvC.
Alternative to steps 2-3: (S)-2-Acetolactate => (R)-2,3-Dihydroxy-3-methylbutanoate. (R)-2,3-Dihydroxy-3-methylbutanoate + NADP+ <=> (S)-2-Acetolactate + NADPH + H+ (R04439, EC 1.1.1.86). Catalysed by ketol-acid reductoisomerase: ilvC.
4) (R)-2,3-Dihydroxy-3-methylbutanoate <=> 3-Methyl-2-oxobutanoic acid. (R)-2,3-Dihydroxy-3-methylbutanoate <=> 3-Methyl-2-oxobutanoic acid + H2O (R04441, EC 4.2.1.9). Catalysed by dihydroxy-acid dehydratase: ilvD (ABDE16_16275).
5) 3-Methyl-2-oxobutanoic acid <=> L-Valine. Reaction R01214.
6) New starting compound: 2-Oxobutanoate <=> (S)-2-Aceto-2-hydroxybutanoate. Pyruvate + 2-Oxobutanoate <=> (S)-2-Aceto-2-hydroxybutanoate + CO2 (R08648, EC 2.2.1.6). Catalysed by acetolactate synthase I/III small subunit: ilvN.
7) (S)-2-Aceto-2-hydroxybutanoate <=> (R)-3-Hydroxy-3-methyl-2-oxopentanoate (R05069, EC 1.1.1.86). Catalysed by ketol-acid reductoisomerase: ilvC.
8) (R)-3-Hydroxy-3-methyl-2-oxopentanoate => (R)-2,3-Dihydroxy-3-methylpentanoate. (R)-2,3-Dihydroxy-3-methylpentanoate + NADP+ <=> (R)-3-Hydroxy-3-methyl-2-oxopentanoate + NADPH + H+ (R05068, EC 1.1.1.86). Catalysed by ketol-acid reductoisomerase: ilvC.
9) (R)-2,3-Dihydroxy-3-methylpentanoate <=> (S)-3-Methyl-2-oxopentanoic acid. (R)-2,3-Dihydroxy-3-methylpentanoate <=> (S)-3-Methyl-2-oxopentanoic acid + H2O (R05070, EC 4.2.1.9). Catalysed by dihydroxy-acid dehydratase: ilvD.
10) (S)-3-Methyl-2-oxopentanoic acid <=> L-Isoleucine. Reaction R02199.

## Histidine biosynthesis, PRPP => histidine (module M00026, complete in this genome)
1) 5-Phospho-alpha-D-ribose 1-diphosphate <=> 1-(5-Phospho-D-ribosyl)-ATP. 1-(5-Phospho-D-ribosyl)-ATP + Diphosphate <=> ATP + 5-Phospho-alpha-D-ribose 1-diphosphate (R01071, EC 2.4.2.17). Catalysed by ATP phosphoribosyltransferase: hisG (ABDE16_30885).
2) 1-(5-Phospho-D-ribosyl)-ATP <=> Phosphoribosyl-AMP. Reaction R04035.
3) Phosphoribosyl-AMP <=> 5-(5-Phospho-D-ribosylaminoformimino)-1-(5-phosphoribosyl)-imidazole-4-carboxamide. Phosphoribosyl-AMP + H2O <=> 5-(5-Phospho-D-ribosylaminoformimino)-1-(5-phosphoribosyl)-imidazole-4-carboxamide (R04037, EC 3.5.4.19). Catalysed by phosphoribosyl-AMP cyclohydrolase: hisI (ABDE16_26935).
4) 5-(5-Phospho-D-ribosylaminoformimino)-1-(5-phosphoribosyl)-imidazole-4-carboxamide <=> N-(5'-Phospho-D-1'-ribulosylformimino)-5-amino-1-(5''-phospho-D-ribosyl)-4-imidazolecarboxamide. Reaction R04640.
5) N-(5'-Phospho-D-1'-ribulosylformimino)-5-amino-1-(5''-phospho-D-ribosyl)-4-imidazolecarboxamide <=> D-erythro-1-(Imidazol-4-yl)glycerol 3-phosphate. N-(5'-Phospho-D-1'-ribulosylformimino)-5-amino-1-(5''-phospho-D-ribosyl)-4-imidazolecarboxamide + L-Glutamine <=> D-erythro-1-(Imidazol-4-yl)glycerol 3-phosphate + 1-(5'-Phosphoribosyl)-5-amino-4-imidazolecarboxamide + L-Glutamate (R04558, EC 4.3.2.10). Catalysed by imidazole glycerol-phosphate synthase subunit HisF: hisF (ABDE16_26910); imidazole glycerol-phosphate synthase subunit HisH: hisH (ABDE16_26895).
6) D-erythro-1-(Imidazol-4-yl)glycerol 3-phosphate <=> 3-(Imidazol-4-yl)-2-oxopropyl phosphate. Reaction R03457.
7) 3-(Imidazol-4-yl)-2-oxopropyl phosphate <=> L-Histidinol phosphate. Reaction R03243.
8) L-Histidinol phosphate <=> L-Histidinol. L-Histidinol phosphate + H2O <=> L-Histidinol + Orthophosphate (R03013, EC 3.1.3.15). Catalysed by histidinol-phosphatase: hisN (ABDE16_12270).
9) L-Histidinol <=> L-Histidinal. L-Histidinol + NAD+ <=> L-Histidinal + NADH + H+ (R03012, EC 1.1.1.23). Catalysed by histidinol dehydrogenase: hisD (ABDE16_26875).
10) L-Histidinal <=> L-Histidine. L-Histidinal + H2O + NAD+ <=> L-Histidine + NADH + H+ (R01163, EC 1.1.1.23). Catalysed by histidinol dehydrogenase: hisD.

## Citrate cycle, first carbon oxidation, oxaloacetate => 2-oxoglutarate (module M00010, complete in this genome)
1) Oxaloacetate + Acetyl-CoA <=> Citrate. Reaction R00351.
2) Citrate <=> Isocitrate. Citrate <=> cis-Aconitate + H2O (R01325, EC 4.2.1.3). Catalysed by aconitate hydratase A / 2-methylisocitrate dehydratase: acnA (ABDE16_08425). Then: Isocitrate <=> cis-Aconitate + H2O (R01900, EC 4.2.1.3). Catalysed by aconitate hydratase A / 2-methylisocitrate dehydratase: acnA. Alternatively: Citrate <=> Isocitrate (R01324, EC 4.2.1.3). Catalysed by aconitate hydratase A / 2-methylisocitrate dehydratase: acnA.
3) Isocitrate <=> 2-Oxoglutarate. Isocitrate + NADP+ <=> Oxalosuccinate + NADPH + H+ (R01899, EC 1.1.1.42). Catalysed by isocitrate dehydrogenase: ABDE16_04800. Then: Oxalosuccinate <=> 2-Oxoglutarate + CO2 (R00268, EC 1.1.1.42). Catalysed by isocitrate dehydrogenase: ABDE16_04800. Alternatively: Isocitrate + NADP+ <=> 2-Oxoglutarate + CO2 + NADPH + H+ (R00267, EC 1.1.1.42). Catalysed by isocitrate dehydrogenase: ABDE16_04800.

## Lysine biosynthesis, succinyl-DAP pathway, aspartate => lysine (module M00016, complete in this genome)
1) L-Aspartate <=> 4-Phospho-L-aspartate. Reaction R00480.
2) 4-Phospho-L-aspartate <=> L-Aspartate 4-semialdehyde. Reaction R02291.
3) L-Aspartate 4-semialdehyde <=> (2S,4S)-4-Hydroxy-2,3,4,5-tetrahydrodipicolinate. Reaction R10147.
4) (2S,4S)-4-Hydroxy-2,3,4,5-tetrahydrodipicolinate <=> 2,3,4,5-Tetrahydrodipicolinate. 2,3,4,5-Tetrahydrodipicolinate + NAD+ + H2O <=> (2S,4S)-4-Hydroxy-2,3,4,5-tetrahydrodipicolinate + NADH + H+ (R04198, EC 1.17.1.8). Catalysed by 4-hydroxy-tetrahydrodipicolinate reductase: dapB (ABDE16_12500). Alternatively: 2,3,4,5-Tetrahydrodipicolinate + NADP+ + H2O <=> (2S,4S)-4-Hydroxy-2,3,4,5-tetrahydrodipicolinate + NADPH + H+ (R04199, EC 1.17.1.8). Catalysed by 4-hydroxy-tetrahydrodipicolinate reductase: dapB.
5) 2,3,4,5-Tetrahydrodipicolinate <=> N-Succinyl-2-L-amino-6-oxoheptanedioate. Succinyl-CoA + 2,3,4,5-Tetrahydrodipicolinate + H2O <=> CoA + N-Succinyl-2-L-amino-6-oxoheptanedioate (R04365, EC 2.3.1.117). Catalysed by 2,3,4,5-tetrahydropyridine-2,6-dicarboxylate N-succinyltransferase: dapD (ABDE16_27650).
6) N-Succinyl-2-L-amino-6-oxoheptanedioate <=> N-Succinyl-LL-2,6-diaminoheptanedioate. Reaction R04475.
7) N-Succinyl-LL-2,6-diaminoheptanedioate <=> LL-2,6-Diaminoheptanedioate. N-Succinyl-LL-2,6-diaminoheptanedioate + H2O <=> Succinate + LL-2,6-Diaminoheptanedioate (R02734, EC 3.5.1.18). Catalysed by succinyl-diaminopimelate desuccinylase: dapE (ABDE16_12915).
8) LL-2,6-Diaminoheptanedioate <=> meso-2,6-Diaminoheptanedioate (R02735, EC 5.1.1.7). Catalysed by diaminopimelate epimerase: dapF (ABDE16_09365).
9) meso-2,6-Diaminoheptanedioate <=> L-Lysine. meso-2,6-Diaminoheptanedioate <=> L-Lysine + CO2 (R00451, EC 4.1.1.20). Catalysed by diaminopimelate decarboxylase: lysA (ABDE16_11595).

## C5 isoprenoid biosynthesis, non-mevalonate pathway (module M00096, complete in this genome)
1) D-Glyceraldehyde 3-phosphate + Pyruvate <=> 1-Deoxy-D-xylulose 5-phosphate. Pyruvate + D-Glyceraldehyde 3-phosphate <=> 1-Deoxy-D-xylulose 5-phosphate + CO2 (R05636, EC 2.2.1.7). Catalysed by 1-deoxy-D-xylulose-5-phosphate synthase: dxs (ABDE16_05175), dxs (ABDE16_08325).
2) 1-Deoxy-D-xylulose 5-phosphate <=> 2-C-Methyl-D-erythritol 4-phosphate. 2-C-Methyl-D-erythritol 4-phosphate + NADP+ <=> 1-Deoxy-D-xylulose 5-phosphate + NADPH + H+ (R05688, EC 1.1.1.267). Catalysed by 1-deoxy-D-xylulose-5-phosphate reductoisomerase: dxr (ABDE16_12725).
3) 2-C-Methyl-D-erythritol 4-phosphate <=> 4-(Cytidine 5'-diphospho)-2-C-methyl-D-erythritol. Reaction R05633.
4) 4-(Cytidine 5'-diphospho)-2-C-methyl-D-erythritol <=> 2-Phospho-4-(cytidine 5'-diphospho)-2-C-methyl-D-erythritol. Reaction R05634.
5) 2-Phospho-4-(cytidine 5'-diphospho)-2-C-methyl-D-erythritol <=> 2-C-Methyl-D-erythritol 2,4-cyclodiphosphate. 2-Phospho-4-(cytidine 5'-diphospho)-2-C-methyl-D-erythritol <=> 2-C-Methyl-D-erythritol 2,4-cyclodiphosphate + CMP (R05637, EC 4.6.1.12). Catalysed by 2-C-methyl-D-erythritol 2,4-cyclodiphosphate synthase: ispF (ABDE16_19860).
6) 2-C-Methyl-D-erythritol 2,4-cyclodiphosphate <=> 1-Hydroxy-2-methyl-2-butenyl 4-diphosphate. 2-C-Methyl-D-erythritol 2,4-cyclodiphosphate + 2 Reduced ferredoxin <=> 1-Hydroxy-2-methyl-2-butenyl 4-diphosphate + H2O + 2 Oxidized ferredoxin (R08689, EC 1.17.7.1). Catalysed by (E)-4-hydroxy-3-methylbut-2-enyl-diphosphate synthase: ispG (ABDE16_05180), ispG (ABDE16_12715). Alternatively: 1-Hydroxy-2-methyl-2-butenyl 4-diphosphate + H2O + Oxidized flavodoxin <=> 2-C-Methyl-D-erythritol 2,4-cyclodiphosphate + Reduced flavodoxin (R10859, EC 1.17.7.3). Catalysed by (E)-4-hydroxy-3-methylbut-2-enyl-diphosphate synthase: ispG.
7) 1-Hydroxy-2-methyl-2-butenyl 4-diphosphate <=> Isopentenyl diphosphate. Reaction R05884.
8) Isopentenyl diphosphate <=> Dimethylallyl diphosphate (R01123, EC 5.3.3.2). Catalysed by isopentenyl-diphosphate Delta-isomerase: idi (ABDE16_05265).

## Ornithine-ammonia cycle (module M00978, complete in this genome)
1) Ammonia <=> L-Glutamine. ATP + L-Glutamate + Ammonia <=> ADP + Orthophosphate + L-Glutamine (R00253, EC 6.3.1.2). Catalysed by glutamine synthetase: glnA (ABDE16_25960).
2) L-Glutamine <=> Carbamoyl phosphate. 2 ATP + L-Glutamine + HCO3- + H2O <=> 2 ADP + Orthophosphate + L-Glutamate + Carbamoyl phosphate (R00575, EC 6.3.5.5). Catalysed by carbamoyl-phosphate synthase large subunit: carB (ABDE16_30370); carbamoyl-phosphate synthase small subunit: carA (ABDE16_30365).
3) Carbamoyl phosphate <=> L-Citrulline. Carbamoyl phosphate + L-Ornithine <=> Orthophosphate + L-Citrulline (R01398, EC 2.1.3.3). Catalysed by ornithine carbamoyltransferase: argF (ABDE16_08535).
4) L-Citrulline <=> N-(L-Arginino)succinate. ATP + L-Citrulline + L-Aspartate <=> AMP + Diphosphate + N-(L-Arginino)succinate (R01954, EC 6.3.4.5). Catalysed by argininosuccinate synthase: argG (ABDE16_34190).
5) N-(L-Arginino)succinate <=> L-Arginine. N-(L-Arginino)succinate <=> Fumarate + L-Arginine (R01086, EC 4.3.2.1). Catalysed by argininosuccinate lyase: argH (ABDE16_29900).
6) L-Arginine <=> CO2 + Ammonia. L-Arginine + 2 H2O <=> L-Ornithine + CO2 + 2 Ammonia (R13308, EC 3.5.3.27). Catalysed by arginine dihydrolase: ddaH (ABDE16_33140).

## Pentose phosphate pathway, oxidative phase, glucose-6P => ribulose-5P (module M00006, complete in this genome)
1) beta-D-Glucose 6-phosphate <=> D-Glucono-1,5-lactone 6-phosphate. beta-D-Glucose 6-phosphate + NADP+ <=> D-Glucono-1,5-lactone 6-phosphate + NADPH + H+ (R02736, EC 1.1.1.363, 1.1.1.49). Catalysed by glucose-6-phosphate 1-dehydrogenase: zwf (ABDE16_05625), zwf (ABDE16_27480). Alternatively: beta-D-Glucose 6-phosphate + NAD+ <=> D-Glucono-1,5-lactone 6-phosphate + NADH + H+ (R10907, EC 1.1.1.363). Catalysed by glucose-6-phosphate 1-dehydrogenase: zwf.
2) D-Glucono-1,5-lactone 6-phosphate <=> 6-Phospho-D-gluconate. D-Glucono-1,5-lactone 6-phosphate + H2O <=> 6-Phospho-D-gluconate (R02035, EC 3.1.1.31). Catalysed by 6-phosphogluconolactonase: pgl (ABDE16_27470).
3) 6-Phospho-D-gluconate <=> D-Ribulose 5-phosphate. 6-Phospho-D-gluconate + NADP+ <=> D-Ribulose 5-phosphate + CO2 + NADPH + H+ (R01528, EC 1.1.1.44). Catalysed by 6-phosphogluconate dehydrogenase: gndA (ABDE16_02465), gnd (ABDE16_05640), gnd (ABDE16_18335). Alternatively: 6-Phospho-D-gluconate + NAD+ <=> D-Ribulose 5-phosphate + CO2 + NADH + H+ (R10221, EC 1.1.1.343). Catalysed by 6-phosphogluconate dehydrogenase: gndA, gnd.

## Heme biosynthesis, plants and bacteria, glutamate => heme (module M00121, complete in this genome)
1) L-Glutamate <=> L-Glutamyl-tRNA(Glu). tRNA(Glu) + L-Glutamate + ATP <=> L-Glutamyl-tRNA(Glu) + Diphosphate + AMP (R05578, EC 6.1.1.17). Catalysed by glutamyl-tRNA synthetase: gltX (ABDE16_10195).
2) L-Glutamyl-tRNA(Glu) <=> (S)-4-Amino-5-oxopentanoate. Reaction R04109.
3) (S)-4-Amino-5-oxopentanoate <=> 5-Aminolevulinate. Reaction R02272.
4) 5-Aminolevulinate <=> Porphobilinogen. 2 5-Aminolevulinate <=> Porphobilinogen + 2 H2O (R00036, EC 4.2.1.24). Catalysed by porphobilinogen synthase: hemB (ABDE16_16105).
5) Porphobilinogen <=> Hydroxymethylbilane. 4 Porphobilinogen + H2O <=> Hydroxymethylbilane + 4 Ammonia (R00084, EC 2.5.1.61). Catalysed by hydroxymethylbilane synthase: hemC (ABDE16_16145).
6) Hydroxymethylbilane <=> Uroporphyrinogen III. Reaction R03165.
7) Uroporphyrinogen III <=> Coproporphyrinogen III. Uroporphyrinogen III <=> Coproporphyrinogen III + 4 CO2 (R03197, EC 4.1.1.37). Catalysed by uroporphyrinogen decarboxylase: hemE (ABDE16_08245).
8) Coproporphyrinogen III <=> Protoporphyrinogen IX. Reaction R03220 or R06895.
9) Protoporphyrinogen IX <=> Protoporphyrin. Protoporphyrinogen IX + 3 Oxygen <=> Protoporphyrin + 3 Hydrogen peroxide (R03222, EC 1.3.3.4). Catalysed by protoporphyrinogen/coproporphyrinogen III oxidase: hemG (ABDE16_08190), hemG (ABDE16_20775).
10) Protoporphyrin <=> Heme. Reaction R00310.

## Purine degradation, xanthine => urea (module M00546, complete in this genome)
1) Xanthine <=> Urate. Reaction R02103 or R02107.
2) Urate <=> 5-Hydroxyisourate. Urate + Oxygen + H2O <=> 5-Hydroxyisourate + Hydrogen peroxide (R02106, EC 1.7.3.3). Catalysed by urate oxidase: pucL (ABDE16_20860).
3) 5-Hydroxyisourate <=> 5-Hydroxy-2-oxo-4-ureido-2,5-dihydro-1H-imidazole-5-carboxylate. 5-Hydroxyisourate + H2O <=> 5-Hydroxy-2-oxo-4-ureido-2,5-dihydro-1H-imidazole-5-carboxylate (R06601, EC 3.5.2.17). Catalysed by 5-hydroxyisourate hydrolase: uraH (ABDE16_20855).
4) 5-Hydroxy-2-oxo-4-ureido-2,5-dihydro-1H-imidazole-5-carboxylate <=> (S)-Allantoin. 5-Hydroxy-2-oxo-4-ureido-2,5-dihydro-1H-imidazole-5-carboxylate <=> (S)-Allantoin + CO2 (R06604, EC 4.1.1.97). Catalysed by 2-oxo-4-hydroxy-4-carboxy-5-ureidoimidazoline decarboxylase: uraD (ABDE16_20850).
5) (S)-Allantoin <=> Allantoate. (S)-Allantoin + H2O <=> Allantoate (R02425, EC 3.5.2.5). Catalysed by allantoinase: allB (ABDE16_07030).
6) Allantoate <=> Urea. Allantoate + H2O <=> (S)-Ureidoglycolate + Urea (R02422, EC 3.5.3.4). Catalysed by allantoicase: alc (ABDE16_07025).

## Glycolysis, core module involving three-carbon compounds (module M00002, complete in this genome)
1) Glycerone phosphate <=> D-Glyceraldehyde 3-phosphate. D-Glyceraldehyde 3-phosphate <=> Glycerone phosphate (R01015, EC 5.3.1.1). Catalysed by triosephosphate isomerase (TIM): tpiA (ABDE16_27410).
2) D-Glyceraldehyde 3-phosphate <=> 3-Phospho-D-glyceroyl phosphate. D-Glyceraldehyde 3-phosphate + Orthophosphate + NAD+ <=> 3-Phospho-D-glyceroyl phosphate + NADH + H+ (R01061, EC 1.2.1.12). Catalysed by glyceraldehyde 3-phosphate dehydrogenase (phosphorylating): gap (ABDE16_36075).
3) 3-Phospho-D-glyceroyl phosphate <=> 3-Phospho-D-glycerate. Reaction R01512.
4) 3-Phospho-D-glycerate <=> 2-Phospho-D-glycerate. Reaction R01518.
5) 2-Phospho-D-glycerate <=> Phosphoenolpyruvate. 2-Phospho-D-glycerate <=> Phosphoenolpyruvate + H2O (R00658, EC 4.2.1.11). Catalysed by enolase 1/2/3: eno (ABDE16_21510).
6) Phosphoenolpyruvate <=> Pyruvate. ATP + Pyruvate <=> ADP + Phosphoenolpyruvate (R00200, EC 2.7.1.40). Catalysed by pyruvate kinase: pyk (ABDE16_11265), pyk (ABDE16_27080).

## Pentose phosphate pathway, non-oxidative phase, fructose-6P => ribose-5P (module M00007, complete in this genome)
1) D-Fructose 6-phosphate + D-Glyceraldehyde 3-phosphate <=> D-Erythrose 4-phosphate + D-Xylulose 5-phosphate (R01067, EC 2.2.1.1). Catalysed by transketolase: tkt (ABDE16_05615).
2) D-Erythrose 4-phosphate + D-Fructose 6-phosphate <=> Sedoheptulose 7-phosphate + D-Glyceraldehyde 3-phosphate. Sedoheptulose 7-phosphate + D-Glyceraldehyde 3-phosphate <=> D-Erythrose 4-phosphate + D-Fructose 6-phosphate (R08575, EC 2.2.1.2). Catalysed by transaldolase: tal (ABDE16_05620), tal (ABDE16_27485).
3) Sedoheptulose 7-phosphate + D-Glyceraldehyde 3-phosphate <=> D-Ribose 5-phosphate + D-Xylulose 5-phosphate (R01641, EC 2.2.1.1). Catalysed by transketolase: tkt.
4) D-Xylulose 5-phosphate <=> D-Ribulose 5-phosphate. D-Ribulose 5-phosphate <=> D-Xylulose 5-phosphate (R01529, EC 5.1.3.1). Catalysed by ribulose-phosphate 3-epimerase: rpe (ABDE16_30460).
5) D-Ribulose 5-phosphate <=> D-Ribose 5-phosphate. Reaction R01056.

## Glycine cleavage system (module M00621, complete in this genome)
1) Glycine + Lipoylprotein <=> [Protein]-S8-aminomethyldihydrolipoyllysine + CO2 (R03425, EC 1.4.4.2). Catalysed by glycine cleavage system P protein (glycine dehydrogenase): gcvP (ABDE16_31180).
2) [Protein]-S8-aminomethyldihydrolipoyllysine + Tetrahydrofolate <=> Dihydrolipoylprotein + 5,10-Methylenetetrahydrofolate + Ammonia (R04125, EC 2.1.2.10). Catalysed by glycine cleavage system T protein (aminomethyltransferase): gcvT (ABDE16_11025).
3) Dihydrolipoylprotein <=> Lipoylprotein. Dihydrolipoylprotein + NAD+ <=> Lipoylprotein + NADH + H+ (R03815, EC 1.8.1.4). Catalysed by dihydrolipoyl dehydrogenase: lpdA (ABDE16_08485), lpdA (ABDE16_26230).
4) From the substrate of step 2: Glycine + Tetrahydrofolate <=> Ammonia + 5,10-Methylenetetrahydrofolate. Glycine + Tetrahydrofolate + NAD+ <=> 5,10-Methylenetetrahydrofolate + Ammonia + CO2 + NADH + H+ (R01221, EC 1.4.1.27). Catalysed by glycine cleavage system P protein (glycine dehydrogenase): gcvP; dihydrolipoyl dehydrogenase: lpdA; glycine cleavage system T protein (aminomethyltransferase): gcvT; glycine cleavage system H protein: gcvH (ABDE16_11030).

## Lipoic acid biosynthesis, plants and bacteria, octanoyl-ACP => dihydrolipoyl-E2/H (module M00881, complete in this genome)
1) Octanoyl-[acp] <=> [Lipoyl-carrier protein E2]-N6-octanoyl-L-lysine. Octanoyl-[acp] + Lipoyl-carrier protein E2 <=> [Lipoyl-carrier protein E2]-N6-octanoyl-L-lysine + Acyl-carrier protein (R12427, EC 2.3.1.181). Catalysed by lipoyl(octanoyl) transferase: lipB (ABDE16_26170).
2) [Lipoyl-carrier protein E2]-N6-octanoyl-L-lysine <=> Enzyme N6-(dihydrolipoyl)lysine. [Lipoyl-carrier protein E2]-N6-octanoyl-L-lysine + [Fe-S] cluster scaffold protein carrying a [4Fe-4S]2+ cluster + 2 S-Adenosyl-L-methionine + 2 Reduced [2Fe-2S] ferredoxin + 8 H+ <=> Enzyme N6-(dihydrolipoyl)lysine + [Fe-S] cluster scaffold protein + 2 Hydrogen sulfide + 4 Fe2+ + 2 L-Methionine + 2 5'-Deoxyadenosine + 2 Oxidized [2Fe-2S] ferredoxin (R12423, EC 2.8.1.8). Catalysed by lipoyl synthase: lipA (ABDE16_26165).
3) From the substrate of step 1: Octanoyl-[acp] <=> [Glycine cleavage system H]-N6-octanoyl-L-lysine. Octanoyl-[acp] + Glycine cleavage system H <=> [Glycine cleavage system H]-N6-octanoyl-L-lysine + Acyl-carrier protein (R12428, EC 2.3.1.181). Catalysed by lipoyl(octanoyl) transferase: lipB.
4) [Glycine cleavage system H]-N6-octanoyl-L-lysine <=> Dihydrolipoylprotein. [Glycine cleavage system H]-N6-octanoyl-L-lysine + [Fe-S] cluster scaffold protein carrying a [4Fe-4S]2+ cluster + 2 S-Adenosyl-L-methionine + 2 Reduced [2Fe-2S] ferredoxin + 8 H+ <=> Dihydrolipoylprotein + [Fe-S] cluster scaffold protein + 2 Hydrogen sulfide + 4 Fe2+ + 2 L-Methionine + 2 5'-Deoxyadenosine + 2 Oxidized [2Fe-2S] ferredoxin (R12424, EC 2.8.1.8). Catalysed by lipoyl synthase: lipA.

## UDP-GlcNAc biosynthesis, prokaryotes, Fru-6P => UDP-GlcNAc (module M00909, complete in this genome)
1) D-Fructose 6-phosphate <=> D-Glucosamine 6-phosphate. L-Glutamine + D-Fructose 6-phosphate <=> L-Glutamate + D-Glucosamine 6-phosphate (R00768, EC 2.6.1.16). Catalysed by glutamine---fructose-6-phosphate transaminase (isomerizing): glmS (ABDE16_13725), glmS (ABDE16_23220).
2) D-Glucosamine 6-phosphate <=> alpha-D-Glucosamine 1-phosphate. alpha-D-Glucosamine 1-phosphate <=> D-Glucosamine 6-phosphate (R02060, EC 5.4.2.10). Catalysed by phosphoglucosamine mutase: glmM (ABDE16_13745).
3) alpha-D-Glucosamine 1-phosphate <=> N-Acetyl-alpha-D-glucosamine 1-phosphate. Acetyl-CoA + alpha-D-Glucosamine 1-phosphate <=> CoA + N-Acetyl-alpha-D-glucosamine 1-phosphate (R05332, EC 2.3.1.157). Catalysed by bifunctional UDP-N-acetylglucosamine pyrophosphorylase / glucosamine-1-phosphate N-acetyltransferase: glmU (ABDE16_21395).
4) N-Acetyl-alpha-D-glucosamine 1-phosphate <=> UDP-N-acetyl-alpha-D-glucosamine. UTP + N-Acetyl-alpha-D-glucosamine 1-phosphate <=> Diphosphate + UDP-N-acetyl-alpha-D-glucosamine (R00416, EC 2.7.7.23). Catalysed by bifunctional UDP-N-acetylglucosamine pyrophosphorylase / glucosamine-1-phosphate N-acetyltransferase: glmU.

## Serine biosynthesis, glycerate-3P => serine (module M00020, complete in this genome)
1) 3-Phospho-D-glycerate <=> 3-Phosphonooxypyruvate. 3-Phospho-D-glycerate + NAD+ <=> 3-Phosphonooxypyruvate + NADH + H+ (R01513, EC 1.1.1.95). Catalysed by D-3-phosphoglycerate dehydrogenase / 2-oxoglutarate reductase: serA (ABDE16_10360).
2) 3-Phosphonooxypyruvate <=> O-Phospho-L-serine. O-Phospho-L-serine + 2-Oxoglutarate <=> 3-Phosphonooxypyruvate + L-Glutamate (R04173, EC 2.6.1.52). Catalysed by phosphoserine aminotransferase: serC (ABDE16_20460).
3) O-Phospho-L-serine <=> L-Serine. O-Phospho-L-serine + H2O <=> L-Serine + Orthophosphate (R00582, EC 3.1.3.3). Catalysed by phosphoserine phosphatase: serB (ABDE16_28250).

## Adenine ribonucleotide biosynthesis, IMP => ADP,ATP (module M00049, complete in this genome)
1) IMP <=> N6-(1,2-Dicarboxyethyl)-AMP. GTP + IMP + L-Aspartate <=> GDP + Orthophosphate + N6-(1,2-Dicarboxyethyl)-AMP (R01135, EC 6.3.4.4). Catalysed by adenylosuccinate synthase: ABDE16_31570.
2) N6-(1,2-Dicarboxyethyl)-AMP <=> AMP. N6-(1,2-Dicarboxyethyl)-AMP <=> Fumarate + AMP (R01083, EC 4.3.2.2). Catalysed by adenylosuccinate lyase: purB (ABDE16_20650), purB (ABDE16_32295).
3) AMP => ADP. Reaction R00127 or R00333.
4) ADP <=> ATP. ATP + NDP <=> ADP + Nucleoside triphosphate (R00331, EC 2.7.4.6). Catalysed by nucleoside-diphosphate kinase: ndk (ABDE16_24050).

## Pantothenate biosynthesis, valine/L-aspartate => pantothenate (module M00119, complete in this genome)
1) L-Valine <=> 3-Methyl-2-oxobutanoic acid. Reaction R01214.
2) 3-Methyl-2-oxobutanoic acid <=> 2-Dehydropantoate. 5,10-Methylenetetrahydrofolate + 3-Methyl-2-oxobutanoic acid + H2O <=> Tetrahydrofolate + 2-Dehydropantoate (R01226, EC 2.1.2.11). Catalysed by 3-methyl-2-oxobutanoate hydroxymethyltransferase: panB (ABDE16_25915).
3) 2-Dehydropantoate <=> (R)-Pantoate. Reaction R02472.
4) New starting compound: L-Aspartate <=> beta-Alanine. L-Aspartate <=> beta-Alanine + CO2 (R00489, EC 4.1.1.11). Catalysed by aspartate 1-decarboxylase: panD (ABDE16_02485), panD (ABDE16_07615).
5) (R)-Pantoate + beta-Alanine <=> Pantothenate. ATP + (R)-Pantoate + beta-Alanine <=> AMP + Diphosphate + Pantothenate (R02473, EC 6.3.2.1). Catalysed by pantoate--beta-alanine ligase: panC (ABDE16_16465).
